AAA028G02Balanced (celawson87/reverseEcology): Glycerol and Glycerol-3-phosphate Uptake and Utilization
Organism: an organism or community that the file does not name
4 reactions and 2 genes.

1. sn-Glycero-3-phosphoethanolamine glycerophosphohydrolase (rxn01073), EC 3.1.4.2, 3.1.4.46
   H2O + Glycerophosphoethanolamine → Glycerol-3-phosphate + Aminoethanol  (cytoplasm)
   Genes: AAA028G02_AnnotatedGenome.CDS.1806

2. sn-Glycerol ABC transport (rxn05158), EC 3.6.3.20, 7.6.2.j
   H2O [cytoplasm] + ATP [cytoplasm] + Glycerol-3-phosphate [extracellular] → H+ [cytoplasm] + Phosphate [cytoplasm] + ADP [cytoplasm] + Glycerol-3-phosphate [cytoplasm]
   Genes: AAA028G02_AnnotatedGenome.CDS.2391

3. Glycerophosphodiester phosphodiesterase (Glycerophosphoglycerol) (rxn08669), EC 3.1.4.46
   H2O + Glycerophosphoglycerol → Glycerol-3-phosphate + Glycerol  (cytoplasm)
   Genes: AAA028G02_AnnotatedGenome.CDS.1806

4. sn-Glycero-3-phosphocholine glycerophosphohydrolase (rxn00758), EC 3.1.4.2, 3.1.4.46
   H2O + Glycerophosphocholine → Glycerol-3-phosphate + Choline  (cytoplasm)
   Genes: AAA028G02_AnnotatedGenome.CDS.1806